AGORA 1.03 Veillonella sp. 3_1_44, a genome-scale metabolic model of Veillonella sp. 3_1_44: subsystems with one or two reactions

Tropane, piperidine and pyridine alkaloid biosynthesis
1. 2-Aminoadipate 6-semialdehyde (AADSACYCL), EC 1.2.1.31, 1.4.1.18
   L-allysine => Water + proton + 1-piperideine-6-carboxylate  (cytosol)

Glutathione metabolism
1. Alanyl Aminopeptidase (Cys-Gly) (AMPTASECG), EC 3.4.11.1, 3.4.11.2, 3.4.11.23
   L-cysteinylglycine + Water => L-cysteine + Glycine  (cytosol)
   Genes: 457416.3.peg.1176 or 457416.3.peg.1498 or 457416.3.peg.303
2. Glutathione Peroxidase (GTHP)
   2 Reduced glutathione + Hydrogen peroxide => Oxidized glutathione + 2 Water  (cytosol)
   Genes: 457416.3.peg.941

beta-Alanine metabolism
1. Aspartate 1-Decarboxylase (ASP1DC), EC 4.1.1.11, 4.1.1.15
   L-aspartate(1-) + proton => beta-alanine + carbon dioxide  (cytosol)
   Genes: 457416.3.peg.321

Aminobenzoate degradation
1. Acylamide aminohydrolase (BZAMAH)
   Benzamide + Water => benzoate + Ammonium  (cytosol)
   Genes: 457416.3.peg.1655

Benzoate degradation
1. 4-carboxymuconolactone decarboxylase (CMLDC), EC 4.1.1.44
   2-Carboxy-2,5-dihydro-5-oxofuran-2-acetate + proton => 5-Oxo-4,5-dihydrofuran-2-acetate + carbon dioxide  (cytosol)
   Genes: 457416.3.peg.886

Cholesterol metabolism
1. Dimethylallyltranstransferase (DMATT), EC 2.5.1.1
   Dimethylallyl diphosphate + Isopentenyl diphosphate => Geranyl diphosphate + Diphosphate  (cytosol)
   Genes: 457416.3.peg.311
2. Geranyltranstransferase (GRTT), EC 2.5.1.10
   Geranyl diphosphate + Isopentenyl diphosphate => Farnesyl diphosphate + Diphosphate  (cytosol)
   Genes: 457416.3.peg.311

Fructose and mannose metabolism
1. D-Fructose 1-Phosphate D-Glyceraldehyde-3-Phosphate-Lyase (FBA2), EC 4.1.2.13
   D-Fructose 1-phosphate <=> Dihydroxyacetone phosphate + D-Glyceraldehyde  (cytosol)
   Genes: 457416.3.peg.536

tRNA Charging
1. glutamyl-tRNA reductase (GLUTRR), EC 1.2.1.70
   L-Glutamyl-tRNA(Glu) + proton + Nicotinamide adenine dinucleotide phosphate - reduced => L-Glutamate 1-semialdehyde + Nicotinamide adenine dinucleotide phosphate + tRNA (Glu)  (cytosol)
   Genes: 457416.3.peg.1221
2. Glutamyl-tRNA synthetase (GLUTRS), EC 6.1.1, 6.1.1.17, 6.1.1.24
   ATP + L-glutamate(1-) + tRNA (Glu) => AMP + L-Glutamyl-tRNA(Glu) + Diphosphate  (cytosol)
   Genes: 457416.3.peg.402

Miscellaneous
1. Carboxylic Acid Dissociation (H2CO3D)
   carbon dioxide + Water <=> proton + Bicarbonate  (cytosol)
   Genes: 457416.3.peg.702

Biosynthesis of siderophore group nonribosomal peptides
1. isochorismatase (ICHORT), EC 3.3.2.1
   Water + Isochorismate => 2,3-Dihydro-2,3-dihydroxybenzoate + pyruvate  (cytosol)
   Genes: 457416.3.peg.1337

Unassigned
1. Oxaloacetate Decarboxylase (OAADC), EC 1.1.1.38, 1.1.1.40, 4.1.1.3
   proton + Oxaloacetate => carbon dioxide + pyruvate  (cytosol)
   Genes: 457416.3.peg.634 and 457416.3.peg.635

Oxidative phosphorylation
1. Inorganic Diphosphatase (PPA), EC 3.6.1.1
   Water + Diphosphate => proton + 2 hydrogenphosphate  (cytosol)
   Genes: 457416.3.peg.386

Others
1. RE3351C
   5-Hydroxyisourate + Water <=> (R)-Allantoin + carbon dioxide  (cytosol)

Selenoamino acid metabolism
1. Selenophosphate Synthase (SELNPS), EC 2.7.9.3
   ATP + Water + Selenide => AMP + hydrogenphosphate + Selenophosphate  (cytosol)
   Genes: 457416.3.peg.1542

Sulfur metabolism
1. Thioredoxin reductase (EC 1.8.1.9) (TRDRr)
   proton + Nicotinamide adenine dinucleotide phosphate - reduced + Oxidized thioredoxin <=> Nicotinamide adenine dinucleotide phosphate + Reduced thioredoxin  (cytosol)